Pathway: Phosphonate and phosphinate metabolism - Bacillus cereus ATCC 10987
KEGG pathway bca00440
Organism: Bacillus cereus ATCC 10987 (Prokaryotes > Bacteria > Bacilli > Bacillus)
The steps and any description are KEGG's general ones. This genome's genes are matched to them by orthology.
Class: Metabolism > Metabolism of other amino acids

Reactions:
* Phosphonoacetaldehyde => Acetaldehyde. Phosphonoacetaldehyde + H2O <=> Acetaldehyde + Orthophosphate (R00747, EC 3.11.1.1). Catalysed by phosphonoacetaldehyde hydrolase: phnX (BCE_1439).
* 2-Aminoethylphosphonate => Phosphonoacetaldehyde. 2-Aminoethylphosphonate + Pyruvate <=> Phosphonoacetaldehyde + L-Alanine (R04152, EC 2.6.1.37). Catalysed by 2-aminoethylphosphonate-pyruvate transaminase: BCE_1440.
